indole-3-acetate biosynthesis VI (bacteria) in an organism or community that the file does not name
Subsystem of SGB_010 (petemeng/metagenomics-best-practices), a genome-scale metabolic model of an organism or community that the file does not name. It holds 9 reactions and 3 genes.

1. L-Aspartate:2-oxoglutarate aminotransferase, EC 2.6.1.1
   2-Oxoglutarate + L-Aspartate ⇌ L-Glutamate + Oxaloacetate  (cytosol)
   Genes: SGB_010__k141_30050_31 or SGB_010__k141_4887_92 or SGB_010__k141_57727_62

2. L-Tryptophan:2-oxoglutarate aminotransferase, EC 2.6.1.1, 2.6.1.57, 2.6.1.27
   2-Oxoglutarate + L-Tryptophan ⇌ L-Glutamate + Indolepyruvate  (cytosol)
   Genes: SGB_010__k141_4887_92 or SGB_010__k141_57727_62

3. L-Phenylalanine:2-oxoglutarate aminotransferase, EC 2.6.1.1
   2-Oxoglutarate + L-Phenylalanine ⇌ L-Glutamate + Phenylpyruvate  (cytosol)
   Genes: SGB_010__k141_30050_31 or SGB_010__k141_4887_92 or SGB_010__k141_57727_62

4. L-Tyrosine:2-oxoglutarate aminotransferase, EC 2.6.1.1
   2-Oxoglutarate + L-Tyrosine ⇌ L-Glutamate + p-hydroxyphenylpyruvate  (cytosol)
   Genes: SGB_010__k141_30050_31 or SGB_010__k141_4887_92 or SGB_010__k141_57727_62

5. L-Cysteine:2-oxoglutarate aminotransferase, EC 2.6.1.1
   2-Oxoglutarate + L-Cysteine ⇌ L-Glutamate + Mercaptopyruvate  (cytosol)
   Genes: SGB_010__k141_30050_31 or SGB_010__k141_4887_92 or SGB_010__k141_57727_62

6. L-Cysteate:2-oxoglutarate aminotransferase, EC 2.6.1.1
   2-Oxoglutarate + L-Cysteate ⇌ L-Glutamate + 3-Sulfopyruvate  (cytosol)
   Genes: SGB_010__k141_30050_31 or SGB_010__k141_4887_92 or SGB_010__k141_57727_62

7. 3-Sulfino-L-alanine:2-oxoglutarate aminotransferase, EC 2.6.1.1
   2-Oxoglutarate + 3-Sulfinoalanine ⇌ L-Glutamate + 3-Sulfinopyruvate  (cytosol)
   Genes: SGB_010__k141_30050_31 or SGB_010__k141_4887_92 or SGB_010__k141_57727_62

8. 5-Hydroxy-L-tryptophan:2-oxoglutarate aminotransferase, EC 2.6.1.1, 2.6.1.57, 2.6.1.27
   2-Oxoglutarate + 5-Hydroxy-L-tryptophan ⇌ L-Glutamate + 5-Hydroxyindolepyruvate  (cytosol)
   Genes: SGB_010__k141_4887_92 or SGB_010__k141_57727_62

9. L-erythro-4-Hydroxyglutamate:2-oxoglutarate aminotransferase, EC 2.6.1.1
   2-Oxoglutarate + (2S,4R)-2-amino-4-hydroxypentanedioate ⇌ L-Glutamate + (2R)-2-hydroxy-4-oxopentanedioate  (cytosol)
   Genes: SGB_010__k141_30050_31 or SGB_010__k141_4887_92 or SGB_010__k141_57727_62